A KEGG organism pathway
Organism: Escherichia coli UM146 (Prokaryotes > Bacteria > Enterobacteria > Escherichia)
The steps and any description are KEGG's general ones. This genome's genes are matched to them by orthology.

Reaction sequence 1
(1) D-Galactose <=> alpha-D-Galactose (R10619, EC 5.1.3.3). Catalysed by aldose 1-epimerase: galM (UM146_13875), UM146_19635, UM146_04000.
(2) alpha-D-Galactose => alpha-D-Galactose 1-phosphate. ATP + alpha-D-Galactose <=> ADP + alpha-D-Galactose 1-phosphate (R01092, EC 2.7.1.6). Catalysed by galactokinase: UM146_13870.
(3) alpha-D-Galactose 1-phosphate + UDP-glucose <=> UDP-alpha-D-galactose + D-Glucose 1-phosphate. UDP-glucose + alpha-D-Galactose 1-phosphate <=> D-Glucose 1-phosphate + UDP-alpha-D-galactose (R00955, EC 2.7.7.12). Catalysed by UDPglucose--hexose-1-phosphate uridylyltransferase: UM146_13865.
(4) UDP-alpha-D-galactose <=> UDP-glucose. UDP-glucose <=> UDP-alpha-D-galactose (R00291, EC 5.1.3.2). Catalysed by UDP-glucose 4-epimerase: UM146_13860.

Reaction sequence 2
(1) D-Galactonate => 2-Dehydro-3-deoxy-D-galactonate. D-Galactonate <=> 2-Dehydro-3-deoxy-D-galactonate + H2O (R03033, EC 4.2.1.6). Catalysed by galactonate dehydratase: UM146_18650.
(2) 2-Dehydro-3-deoxy-D-galactonate => 2-Dehydro-3-deoxy-6-phospho-D-galactonate. ATP + 2-Dehydro-3-deoxy-D-galactonate <=> ADP + 2-Dehydro-3-deoxy-6-phospho-D-galactonate (R03387, EC 2.7.1.58). Catalysed by 2-dehydro-3-deoxygalactonokinase: UM146_18660, UM146_19415.
(3) 2-Dehydro-3-deoxy-6-phospho-D-galactonate => D-Glyceraldehyde 3-phosphate. 2-Dehydro-3-deoxy-6-phospho-D-galactonate <=> Pyruvate + D-Glyceraldehyde 3-phosphate (R01064, EC 4.1.2.21). Catalysed by 2-dehydro-3-deoxyphosphogalactonate aldolase: UM146_18655, UM146_19410.
(4) D-Glyceraldehyde 3-phosphate => 3-Phospho-D-glyceroyl phosphate. D-Glyceraldehyde 3-phosphate + Orthophosphate + NAD+ <=> 3-Phospho-D-glyceroyl phosphate + NADH + H+ (R01061, EC 1.2.1.12). Catalysed by glyceraldehyde 3-phosphate dehydrogenase (phosphorylating): UM146_08250, UM146_09925.
(5) 3-Phospho-D-glyceroyl phosphate => 3-Phospho-D-glycerate. ATP + 3-Phospho-D-glycerate <=> ADP + 3-Phospho-D-glyceroyl phosphate (R01512, EC 2.7.2.3). Catalysed by phosphoglycerate kinase: pgk (UM146_01915).

Further reactions
* D-Tagatose <=> D-Tagatose 6-phosphate. ATP + D-Tagatose <=> ADP + D-Tagatose 6-phosphate (R02927, EC 2.7.1.101). Catalysed by tagatose kinase: UM146_00085.
* D-Tagatose 6-phosphate <=> D-Tagatose 1,6-bisphosphate. D-Tagatose 6-phosphate + ATP <=> D-Tagatose 1,6-bisphosphate + ADP (R03236, EC 2.7.1.11). Catalysed by 6-phosphofructokinase 1: UM146_19810; 6-phosphofructokinase 2: UM146_08530.
* D-Tagatose 1,6-bisphosphate <=> Glycerone phosphate + D-Glyceraldehyde 3-phosphate (R01069, EC 4.1.2.40). Catalysed by tagatose 1,6-diphosphate aldolase GatY/KbaY: gatY (UM146_00095), kbaY (UM146_00665), gatY (UM146_06310), gatY (UM146_17570); D-tagatose-1,6-bisphosphate aldolase subunit GatZ/KbaZ: UM146_00700, UM146_06315.
* D-Tagatose 6-phosphate <=> D-Tagatose 1,6-bisphosphate. CTP + D-Tagatose 6-phosphate <=> CDP + D-Tagatose 1,6-bisphosphate (R03237, EC 2.7.1.11). Catalysed by 6-phosphofructokinase 1: UM146_19810; 6-phosphofructokinase 2: UM146_08530.
* D-Tagatose 6-phosphate <=> D-Tagatose 1,6-bisphosphate. UTP + D-Tagatose 6-phosphate <=> UDP + D-Tagatose 1,6-bisphosphate (R03238, EC 2.7.1.11). Catalysed by 6-phosphofructokinase 1: UM146_19810; 6-phosphofructokinase 2: UM146_08530.
* D-Tagatose 6-phosphate <=> D-Tagatose 1,6-bisphosphate. ITP + D-Tagatose 6-phosphate <=> IDP + D-Tagatose 1,6-bisphosphate (R03239, EC 2.7.1.11). Catalysed by 6-phosphofructokinase 1: UM146_19810; 6-phosphofructokinase 2: UM146_08530.
* Galactitol => Galactitol 1-phosphate. Galactitol + Protein N(pi)-phospho-L-histidine <=> Galactitol 1-phosphate + Protein histidine (R05570, EC 2.7.1.200). Catalysed by galactitol PTS system EIIA component: UM146_17545, UM146_06320; galactitol PTS system EIIB component: UM146_17550, UM146_06325; galactitol PTS system EIIC component: UM146_17555, UM146_06330.
* Galactitol 1-phosphate => D-Tagatose 6-phosphate. Galactitol 1-phosphate + NAD+ <=> D-Tagatose 6-phosphate + NADH + H+ (R05571, EC 1.1.1.251). Catalysed by galactitol-1-phosphate 5-dehydrogenase: UM146_06335.
* Lactose => alpha-D-Glucose + D-Galactose. Lactose + H2O <=> alpha-D-Glucose + D-Galactose (R01678, EC 3.2.1.23). Catalysed by beta-galactosidase: lacZ (UM146_15585); evolved beta-galactosidase subunit alpha: ebgA (UM146_00925); evolved beta-galactosidase subunit beta: ebgC (UM146_00920).
* alpha-D-Glucose <=> alpha-D-Glucose 6-phosphate. ATP + alpha-D-Glucose <=> ADP + alpha-D-Glucose 6-phosphate (R01786, EC 2.7.1.2). Catalysed by glucokinase: glk (UM146_04660).
* Galactan => D-Galactose. Galactan + H2O <=> D-Galactose + Galactan (R01105, EC 3.2.1.23). Catalysed by beta-galactosidase: lacZ.
* alpha-D-Galactosyl-(1->3)-1D-myo-inositol <=> D-Galactose + myo-Inositol. alpha-D-Galactosyl-(1->3)-1D-myo-inositol + H2O <=> myo-Inositol + D-Galactose (R01194, EC 3.2.1.22). Catalysed by alpha-galactosidase: UM146_20835.
* Raffinose => Sucrose. Raffinose + H2O <=> D-Galactose + Sucrose (R01103, EC 3.2.1.22). Catalysed by alpha-galactosidase: UM146_20835.
* Sucrose => D-Glucose + D-Fructose. Sucrose + H2O <=> D-Fructose + D-Glucose (R00801, EC 3.2.1.20). Catalysed by alpha-glucosidase: UM146_15345.
* Melibiose => D-Galactose + D-Glucose. Melibiose + H2O <=> D-Galactose + D-Glucose (R01101, EC 3.2.1.22). Catalysed by alpha-galactosidase: UM146_20835.
* Stachyose => D-Galactose + Raffinose. Stachyose + H2O <=> Raffinose + D-Galactose (R03634, EC 3.2.1.22). Catalysed by alpha-galactosidase: UM146_20835.
* D-Gal alpha 1->6D-Gal alpha 1->6D-Glucose => Melibiose + D-Galactose. D-Gal alpha 1->6D-Gal alpha 1->6D-Glucose + H2O <=> D-Galactose + Melibiose (R05549, EC 3.2.1.22). Catalysed by alpha-galactosidase: UM146_20835.
* D-Glucose 1-phosphate <=> UDP-glucose. UTP + D-Glucose 1-phosphate <=> Diphosphate + UDP-glucose (R00289, EC 2.7.7.9). Catalysed by UTP--glucose-1-phosphate uridylyltransferase: UM146_06585, UM146_10890.
* D-Glucose 1-phosphate <=> alpha-D-Glucose 6-phosphate (R00959, EC 5.4.2.2). Catalysed by phosphoglucomutase: UM146_14115.
* 3-beta-D-Galactosyl-sn-glycerol <=> Glycerol + D-Galactose. 3-beta-D-Galactosyl-sn-glycerol + H2O <=> D-Galactose + Glycerol (R01104, EC 3.2.1.22). Catalysed by alpha-galactosidase: UM146_20835.
* Epimelibiose <=> D-Mannose + D-Galactose. Epimelibiose + H2O <=> D-Mannose + D-Galactose (R01329, EC 3.2.1.22). Catalysed by alpha-galactosidase: UM146_20835.
* Melibiitol <=> D-Sorbitol + D-Galactose. Melibiitol + H2O <=> D-Sorbitol + D-Galactose (R02926, EC 3.2.1.22). Catalysed by alpha-galactosidase: UM146_20835.
* N-Acetyl-D-galactosamine => N-Acetyl-D-galactosamine 6-phosphate. N-Acetyl-D-galactosamine + Protein N(pi)-phospho-L-histidine <=> N-Acetyl-D-galactosamine 6-phosphate + Protein histidine (R08366, EC 2.7.1.-). Catalysed by N-acetylgalactosamine PTS system EIIA component: UM146_00680; N-acetylgalactosamine PTS system EIIB component: UM146_00695; N-acetylgalactosamine PTS system EIIC component: UM146_00690; N-acetylgalactosamine PTS system EIID component: UM146_00685.
* N-Acetyl-D-galactosamine 6-phosphate => D-Galactosamine 6-phosphate. N-Acetyl-D-galactosamine 6-phosphate + H2O <=> D-Galactosamine 6-phosphate + Acetate (R05168, EC 3.5.1.-). Catalysed by N-acetylgalactosamine-6-phosphate deacetylase: UM146_00675.
* D-Galactosamine 6-phosphate => D-Tagatose 6-phosphate. D-Galactosamine 6-phosphate + H2O <=> D-Tagatose 6-phosphate + Ammonia (R08365, EC 3.5.99.-). Catalysed by D-galactosamine 6-phosphate deaminase/isomerase: UM146_00670, UM146_12405.
* D-Galactosamine => D-Galactosamine 6-phosphate. D-Galactosamine + Protein N(pi)-phospho-L-histidine <=> D-Galactosamine 6-phosphate + Protein histidine (R08367, EC 2.7.1.-). Catalysed by N-acetylgalactosamine PTS system EIIA component: UM146_00680; galactosamine PTS system EIIB component: UM146_00660; galactosamine PTS system EIIC component: UM146_00655; galactosamine PTS system EIID component: UM146_00650.

Compounds on the reference map, across all species
UDP-glucose; D-Glucose; UDP-alpha-D-galactose; D-Fructose 6-phosphate; Sucrose; D-Fructose; D-Glucose 1-phosphate; Glycerone phosphate; Glycerol; D-Glyceraldehyde 3-phosphate; D-Galactose; myo-Inositol; D-Mannose; Lactose; alpha-D-Glucose; alpha-D-Galactose 1-phosphate; Raffinose; D-Glyceraldehyde; alpha-D-Glucose 6-phosphate; D-Sorbitol; D-Tagatose; D-Galactonate; alpha-D-Galactose; D-Tagatose 6-phosphate; D-Galactose 6-phosphate; N-Acetyl-D-galactosamine; 2-Dehydro-3-deoxy-D-galactonate; alpha-D-Galactosyl-(1->3)-1D-myo-inositol; 2-Dehydro-3-deoxy-6-phospho-D-galactonate; Stachyose; Galactitol; D-Galactosamine; D-Galactono-1,5-lactone; D-Galactono-1,4-lactone; UDP-alpha-D-galactofuranose; D-Tagatose 1,6-bisphosphate; Lactose 6'-phosphate; Melibiitol; Epimelibiose; 3-beta-D-Galactosyl-sn-glycerol; Melibiose; D-Gal alpha 1->6D-Gal alpha 1->6D-Glucose; Galactan; Galactitol 1-phosphate; N-Acetyl-D-galactosamine 6-phosphate; D-Galactosamine 6-phosphate

This pathway is Galactose metabolism - Escherichia coli UM146.
KEGG pathway elu00052
Class: Metabolism > Carbohydrate metabolism

Modules complete in this genome
* Galactonate degradation, De Ley-Doudoroff pathway, galactonate => glycerate-3P (M00552)
* Galactose degradation, Leloir pathway, galactose => alpha-D-glucose-1P (M00632)
* UDP-Gal biosynthesis, Gal => UDP-Gal (M00554)

Related pathways
* Glycolysis / Gluconeogenesis; Pentose phosphate pathway; Pentose and glucuronate interconversions; Fructose and mannose metabolism; Amino sugar and nucleotide sugar metabolism
